Tetrahydrobiopterin metabolism in Escherichia coli P0304777 4
Subsystem of AGORA2 Escherichia coli P0304777 4, a genome-scale metabolic model of Escherichia coli P0304777 4, version 2.01. It holds 3 reactions and 2 genes.

1. 6, 7-Dihydropteridine Reductase (DHPR), EC 1.5.1.34
   6,7-dihydrobiopterin + H+ + NADH => NAD+ + 5,6,7,8-tetrahydrobiopterin  (cytosol)
   Genes: ECP03047774_RS02670

2. GTP Cyclohydrolase I (GTPCI), EC 3.5.4.16
   GTP + H2O => 7,8-dihydroneopterin 3-triphosphate(4-) + Formate + H+  (cytosol)
   Genes: 1116166.3.2281_1.peg

3. NADPH:6, 7-Dihydropteridine Oxidoreductase Ec:1.5.1.34 (r0398)
   6,7-dihydrobiopterin + H+ + NADPH => NADP+ + 5,6,7,8-tetrahydrobiopterin  (cytosol)
   Genes: ECP03047774_RS02670

Genes: ECP03047774_RS02670, 1116166.3.2281_1.peg